SRR9274988.asm1 (Gibbons-Lab/2021_microbiome_course_data): Alanine and Aspartate Metabolism
Organism: an organism or community that the file does not name
7 reactions and 12 genes.
The model file names no subsystems; reactions are grouped by the subsystem or pathway that their identifiers have in BiGG, VMH, KEGG or MetaCyc, so a group may be only a fragment of its pathway.

1. Alanine racemase, EC 5.1.1.1
   L-Alanine <=> D-Alanine  (cytosol)
   Genes: k141_18_9 or k141_89_26
   Rhea 20249, 20250; KEGG R00401; MetaNetX MNXR95693

2. L-alanine transaminase, EC 2.6.1.2
   2-Oxoglutarate + L-Alanine <=> L-Glutamate + Pyruvate  (cytosol)
   Genes: k141_40_3 or k141_61_4 or k141_77_67 or k141_9_5
   Rhea 19453, 19454; KEGG R00258; MetaNetX MNXR95698

3. Aspartate transaminase, EC 2.6.1.1
   2-Oxoglutarate + L-Aspartate <=> L-Glutamate + Oxaloacetate  (cytosol)
   Genes: k141_16_13 or k141_37_5 or k141_61_4 or k141_77_67 or k141_9_5
   Rhea 21824, 21825; KEGG R00355; MetaNetX MNXR96079

4. L-asparaginase, EC 3.5.1.1, 3.5.1.38, 3.5.5.4
   L-Asparagine + H2O => L-Aspartate + Ammonium  (cytosol)
   Genes: k141_18_17 or k141_42_6
   Rhea 21016, 21017; KEGG R00485; MetaNetX MNXR96056

5. Asparagine synthase (glutamine-hydrolysing), EC 6.3.5.4
   L-Aspartate + ATP + L-Glutamine + H2O => AMP + L-Asparagine + L-Glutamate + H+ + Diphosphate  (cytosol)
   Genes: k141_42_6
   Rhea 12228, 12229; KEGG R00578; MetaNetX MNXR96059

6. L-aspartate oxidase, EC 1.4.3.16, 1.4.3.2
   L-Aspartate + H2O + O2 => Hydrogen peroxide + Ammonium + Oxaloacetate  (cytosol)
   Genes: k141_86_36
   Rhea 19025, 19026; KEGG R00357; MetaNetX MNXR96088

7. L-aspartase, EC 4.3.1.1
   L-Aspartate => Fumarate + Ammonium  (cytosol)
   Genes: k141_68_64
   Rhea 16601, 16602; KEGG R00490; MetaNetX MNXR96099